# Steroid biosynthesis - Leisingera sp. NJS201
KEGG pathway lev00100
Organism: Leisingera sp. NJS201 (Prokaryotes > Bacteria > Alphaproteobacteria > Leisingera)
The steps and any description are KEGG's general ones. This genome's genes are matched to them by orthology.
Class: Metabolism > Lipid metabolism

Reactions:
* Delta7-Avenasterol => 5-Dehydroavenasterol. Delta7-Avenasterol + 2 Ferrocytochrome b5 + Oxygen + 2 H+ <=> 5-Dehydroavenasterol + 2 Ferricytochrome b5 + 2 H2O (R07486, EC 1.14.19.20). Catalysed by Delta7-sterol 5-desaturase: ETW23_11925.
* Episterol => 5-Dehydroepisterol. Episterol + 2 Ferrocytochrome b5 + Oxygen + 2 H+ <=> 5-Dehydroepisterol + 2 Ferricytochrome b5 + 2 H2O (R07491, EC 1.14.19.20). Catalysed by Delta7-sterol 5-desaturase: ETW23_11925.
* Lathosterol => 7-Dehydrocholesterol. Lathosterol + 2 Ferrocytochrome b5 + Oxygen + 2 H+ <=> 7-Dehydrocholesterol + 2 Ferricytochrome b5 + 2 H2O (R07215, EC 1.14.19.20). Catalysed by Delta7-sterol 5-desaturase: ETW23_11925.
* Episterol => 5,7,24(28)-Ergostatrienol. Episterol + 2 Ferrocytochrome b5 + Oxygen + 2 H+ <=> 5,7,24(28)-Ergostatrienol + 2 Ferricytochrome b5 + 2 H2O (R07505). Catalysed by Delta7-sterol 5-desaturase: ETW23_11925.
